AGORA2 Escherichia coli DEC10E: Inositol phosphate metabolism
Organism: Escherichia coli DEC10E
9 reactions and 9 genes.

1. 1-Phosphatidyl-1D-Myo-Inositol-3, 4-Bisphosphate 4-Phosphohydrolase (HMR_6549), EC 3.1.3.66
   H2O + 1-phosphatidyl-1D-myo-inositol 3,4-bisphosphate(5-) → 1-phosphatidyl-1D-myo-inositol 3-phosphate(3-) + phosphate  (cytosol)
   Genes: BE83_RS01130

2. Inositol-1, 4, 5-Trisphosphate 3-Kinase (MI145PK)
   ATP + 1D-myo-inositol 1,4,5-trisphosphate(6-) → ADP + H+ + 1D-myo-inositol 1,3,4,5-tetrakisphosphate(8-)  (cytosol)
   Genes: BE83_RS18310 or WP_000570540.1

3. Myo-Inositol 1-Phosphatase (MI1PP), EC 3.1.3.25
   H2O + 1D-myo-inositol 1-phosphate(2-) → myo-inositol + phosphate  (cytosol)
   Genes: BE83_RS10130

4. Inositol-3, 4-Bisphosphate 4-Phosphatase (MI34PP), EC 3.1.3.66
   H2O + 1D-myo-Inositol 3,4-bisphosphate → 1D-myo-inositol 3-phosphate(2-) + phosphate  (cytosol)
   Genes: BE83_RS01130

5. Myo-Inositol 3-Phosphatase (MI3PP), EC 3.1.3.25
   H2O + 1D-myo-inositol 3-phosphate(2-) → myo-inositol + phosphate  (cytosol)
   Genes: BE83_RS10130

6. Myo-Inositol 4-Phosphatase (MI4PP), EC 3.1.3.25
   H2O + 1D-myo-inositol 4-phosphate(2-) → myo-inositol + phosphate  (cytosol)
   Genes: BE83_RS10130

7. myo-Inositol-hexakisphosphate 6-phosphohydrolase (MINOHPPH)
   H2O + myo-inositol hexakisphosphate(12-) ⇌ myo-inositol 1,3,4,5,6-pentakisphosphate(10-) + phosphate  (cytosol)
   Genes: WP_001132955.1 or BE83_RS23320

8. Phosphatidylinositol-3,4,5-trisphosphate 3-phosphohydrolase (PITPPH)
   H2O + 1-phosphatidyl-1D-myo-inositol 3,4,5-trisphosphate(7-) ⇌ phosphatidylinositol 4,5-bisphosphate + phosphate  (cytosol)
   Genes: WP_000491501.1

9. ATP:1-phosphatidyl-1D-myo-inositol-4-phosphate 5-phosphotransferase (PMIPPT)
   ATP + 1-phosphatidyl-1D-myo-inositol 4-phosphate(3-) ⇌ ADP + H+ + phosphatidylinositol 4,5-bisphosphate  (cytosol)
   Genes: WP_000818618.1 or WP_000193393.1

Genes: BE83_RS01130, BE83_RS18310, WP_000570540.1, BE83_RS10130, WP_001132955.1, BE83_RS23320, WP_000491501.1, WP_000818618.1, WP_000193393.1